# Base excision repair - Polaribacter sp. MED152
KEGG pathway pom03410
Organism: Polaribacter sp. MED152 (Prokaryotes > Bacteria > Bacteroidota > Polaribacter)
Genes are placed on KEGG's reference pathway by orthology. The organism may not use every step.
Class: Genetic Information Processing > Replication and repair

[Genes]
* nth (MED152_01800): HhH-GPD superfamily base excision DNA repair protein [K10773; EC 3.2.2.-, 4.2.99.18]
* ung (MED152_00800): uracil DNA glycosylase superfamily protein [K03648; EC 3.2.2.27]
* MED152_09640: HhH-GPD superfamily base excision DNA repair protein [K03575; EC 3.2.2.31]
* tag (MED152_11989): DNA-3-methyladenine glycosidase I [K01246; EC 3.2.2.20]
* xth (MED152_10450): exodeoxyribonuclease III (Xth) [K01142; EC 3.1.11.2]
* polA (MED152_10105): DNA polymerase I [K02335; EC 2.7.7.7]
* recJ (MED152_07910): single-stranded-DNA-specific exonuclease RecJ [K07462; EC 3.1.-.-]
* ligA (MED152_13454): DNA ligase, NAD-dependent [K01972; EC 6.5.1.2]
